One subsystem of pathway_annotated_M_model (cdalldorf/coralme), a genome-scale metabolic model of an organism or community that the file does not name: 3 reactions and 2 genes.
The model file names no subsystems; reactions are grouped by the subsystem or pathway that their identifiers have in BiGG, VMH, KEGG or MetaCyc, so a group may be only a fragment of its pathway.

reaction | equation | compartment | EC | gene rule | PMID
1,2-dihydroxy-5-(methylthio)pent-1-en-3-one:oxygen oxidoreductase | 1,2-dihydroxy-3-keto-5-methylthiopentene + O2 => 2-keto-4-methylthiobutyrate + Formate + 2 H+ | cytosol | 1.13.11.54, 1.13.11.53 | G_PA14_42730 | -
1,2-dihydroxy-5-(methylthio)pent-1-en-3-one:oxygen oxidoreductase | 1,2-dihydroxy-3-keto-5-methylthiopentene + O2 <=> CO + Formate + 2 H+ + 3-Methylthiopropionate | cytosol | 1.13.11.54, 1.13.11.53 | G_PA14_42730 | -
N-Formyl-L-methionine amidohydrolase | N-Formyl-L-methionine + H2O <=> Formate + L-Methionine | cytosol | 3.5.1.88 | G_PA14_49870 | -

Genes: G_PA14_42730, G_PA14_49870

Subsystem: Cysteine and methionine metabolism